Fatty acid biosynthesis in Pseudomonas aeruginosa C3719
Subsystem of AGORA2 Pseudomonas aeruginosa C3719, a genome-scale metabolic model of Pseudomonas aeruginosa C3719, version 2.01. It holds 3 reactions and 11 genes.
Reactions are grouped by the subsystem they have in other AGORA2 strains.

reaction | equation | compartment | EC | gene rule | PMID
3-Hydroxy-OPC4-CoA :NAD+ Oxidoreductase | 3-Hydroxy-OPC4-CoA + NAD+ <=> 3-Oxo-OPC4-CoA + H+ + NADH | cytoplasm | - | PACG_RS19195 or PACG_RS12660 or WP_003100703.1 or PACG_RS16890 or PACG_RS29330 or WP_003161199.1 or WP_004345420.1 or WP_003120637.1 or PACG_RS30280 or WP_003120429.1 or PACG_RS13195 | -
3-Hydroxy-OPC6-CoA:NAD+ Oxidoreductase | 3-Hydroxy-OPC6-CoA + NAD+ <=> 3-Oxo-OPC6-CoA + H+ + NADH | cytoplasm | - | PACG_RS30280 or WP_003120429.1 or PACG_RS13195 or WP_003120637.1 or PACG_RS16890 or PACG_RS29330 or PACG_RS12660 or PACG_RS19195 or WP_003100703.1 or WP_003161199.1 or WP_004345420.1 | -
3-Hydroxy-OPC8-CoA:NAD+ Oxidoreductase | 3-Hydroxy-OPC8-CoA + NAD+ <=> 3-Oxo-OPC8-CoA + H+ + NADH | cytoplasm | - | WP_003120637.1 or WP_003100703.1 or PACG_RS12660 or PACG_RS19195 or PACG_RS16890 or PACG_RS29330 or WP_004345420.1 or WP_003161199.1 or PACG_RS30280 or WP_003120429.1 or PACG_RS13195 | -